One subsystem of Sulfadiazine-degrading microbial community (Dengtongchu/Community_gsmm), a genome-scale metabolic model of an organism or community that the file does not name: 25 reactions and 38 genes.
The model file names no subsystems; reactions are grouped by the subsystem or pathway that their identifiers have in BiGG, VMH, KEGG or MetaCyc, so a group may be only a fragment of its pathway.

reaction | equation | compartment | EC | gene rule | PMID
Catalase | 2 Hydrogen peroxide → 2 H2O + O2 | cytosol | 1.11.1.21, 1.11.1.6 | G_XPP26677_1 [XPP26677_1_Leucobacter_sp__isolate_H4] | -
2-dehydro-3-deoxy-phosphogluconate aldolase | 4 Hydroxy 2 oxoglutarate ⇌ Glyoxylate + Pyruvate | cytosol | 4.1.3.16, 4.1.3.42 | - | -
Glycolate dehydrogenase (NADP) | Glyoxylate + H+ + Nicotinamide adenine dinucleotide phosphate - reduced → Glycolate + Nicotinamide adenine dinucleotide phosphate | cytosol | 1.1.1.79 | G_XPP27213_1 [XPP27213_1_Leucobacter_sp__isolate_H4] | -
Glycolate oxidase | Glycolate + O2 → Glyoxylate + Hydrogen peroxide | cytosol | 1.1.3.15 | G_XPP26479_1 [XPP26479_1_Leucobacter_sp__isolate_H4] or G_XPP27573_1 [XPP27573_1_Leucobacter_sp__isolate_H4] | -
Formyltetrahydrofolate deformylase | 10-Formyltetrahydrofolate + H2O → Formate + H+ + 5,6,7,8-Tetrahydrofolate | cytosol | 3.5.1.10 | G_XPP27711_1 [XPP27711_1_Leucobacter_sp__isolate_H4] | -
Glycine Cleavage System | Glycine + Nicotinamide adenine dinucleotide + 5,6,7,8-Tetrahydrofolate → CO2 + 5,10-Methylenetetrahydrofolate + Nicotinamide adenine dinucleotide - reduced + Ammonium | cytosol | 1.4.4.2, 1.8.1.4, 2.1.2.10 | G_XPP26116_1 [XPP26116_1_Leucobacter_sp__isolate_H4] or G_XPP26117_1 [XPP26117_1_Leucobacter_sp__isolate_H4] or G_XPP26118_1 [XPP26118_1_Leucobacter_sp__isolate_H4] | -
Glycine cleavage system, cytosol | CO2 + 5,10-Methylenetetrahydrofolate + Nicotinamide adenine dinucleotide - reduced + Ammonium → Glycine + Nicotinamide adenine dinucleotide + 5,6,7,8-Tetrahydrofolate | cytosol | 1.4.4.2, 1.8.1.4, 2.1.2.10 | G_XPP26117_1 [XPP26117_1_Leucobacter_sp__isolate_H4] | -
Glycolaldehyde dehydrogenase | Glycolaldehyde + H2O + Nicotinamide adenine dinucleotide → Glycolate + 2 H+ + Nicotinamide adenine dinucleotide - reduced | cytosol | 1.2.1.21 | G_XPP26215_1 [XPP26215_1_Leucobacter_sp__isolate_H4] or G_XPP26411_1 [XPP26411_1_Leucobacter_sp__isolate_H4] or G_XPP26843_1 [XPP26843_1_Leucobacter_sp__isolate_H4] or G_XPP27534_1 [XPP27534_1_Leucobacter_sp__isolate_H4] or G_XPP27807_1 [XPP27807_1_Leucobacter_sp__isolate_H4] | -
Hydroxypyruvate isomerase | Hydroxypyruvate ⇌ 2-Hydroxy-3-oxopropanoate | cytosol | 5.3.1.22 | G_XPP27564_1 [XPP27564_1_Leucobacter_sp__isolate_H4] | -
Tartronate semialdehyde reductase | 2-Hydroxy-3-oxopropanoate + H+ + Nicotinamide adenine dinucleotide - reduced ⇌ (R)-Glycerate + Nicotinamide adenine dinucleotide | cytosol | 1.1.1.60 | G_XPP27533_1 [XPP27533_1_Leucobacter_sp__isolate_H4] or G_XPP27541_1 [XPP27541_1_Leucobacter_sp__isolate_H4] or G_XPP27566_1 [XPP27566_1_Leucobacter_sp__isolate_H4] | -
2 hydroxy 3 oxopropionate reductase  NAD | (R)-Glycerate + Nicotinamide adenine dinucleotide ⇌ 2 Hydroxy 3 oxopropanoate + H+ + Nicotinamide adenine dinucleotide - reduced | cytosol | 1.1.1.60 | G_XPP27566_1 [XPP27566_1_Leucobacter_sp__isolate_H4] | -
Isocitrate lyase | Isocitrate → Glyoxylate + Succinate | cytosol | 4.1.3.1 | G_XPP27244_1 [XPP27244_1_Leucobacter_sp__isolate_H4] | -
OXACOAL | ATP + Coenzyme A + Oxalate ⇌ AMP + Oxalyl-CoA + Diphosphate | cytosol | 6.2.1.8 | - | -
Oxalyl-CoA decarboxylase | H+ + Oxalyl-CoA → CO2 + Formyl-CoA(4-) | cytosol | 4.1.1.8 | - | -
Formyl coa hydrolase | Formyl-CoA(4-) + H2O → Coenzyme A + Formate + H+ | cytosol | 3.1.2.10 | G_XPP25748_1 [XPP25748_1_Leucobacter_sp__isolate_H4] | -
Phosphoglycolate phosphatase | 2-Phosphoglycolate + H2O → Glycolate + Phosphate | cytosol | 3.1.3.18 | G_XPP25808_1 [XPP25808_1_Leucobacter_sp__isolate_H4] | -
Catalase | 2 Hydrogen peroxide → 2 H2O + O2 | cytosol | 1.11.1.21, 1.11.1.6 | G_XPB92551_1 [XPB92551_1_Nocardioides_sp__T5] or G_XPB94360_1 [XPB94360_1_Nocardioides_sp__T5] or G_XPB94422_1 [XPB94422_1_Nocardioides_sp__T5] | -
Formyl coa hydrolase | Formyl-CoA(4-) + H2O → Coenzyme A + Formate + H+ | cytosol | 3.1.2.10 | G_XPB96602_1 [XPB96602_1_Nocardioides_sp__T5] | -
Formate dehydrogenase | Formate + Nicotinamide adenine dinucleotide → CO2 + Nicotinamide adenine dinucleotide - reduced | cytosol | 1.2.1.2 | G_XPB92506_1 [XPB92506_1_Nocardioides_sp__T5] or G_XPB95483_1 [XPB95483_1_Nocardioides_sp__T5] or (G_XPB94589_1 [XPB94589_1_Nocardioides_sp__T5] and G_XPB94590_1 [XPB94590_1_Nocardioides_sp__T5]) | -
Glycolaldehyde dehydrogenase | Glycolaldehyde + H2O + Nicotinamide adenine dinucleotide → Glycolate + 2 H+ + Nicotinamide adenine dinucleotide - reduced | cytosol | 1.2.1.21 | G_XPB94449_1 [XPB94449_1_Nocardioides_sp__T5] or G_XPB95484_1 [XPB95484_1_Nocardioides_sp__T5] | -
Glycolate oxidase | Glycolate + O2 → Glyoxylate + Hydrogen peroxide | cytosol | 1.1.3.15 | G_XPB93104_1 [XPB93104_1_Nocardioides_sp__T5] or G_XPB93742_1 [XPB93742_1_Nocardioides_sp__T5] | -
Glycine Cleavage System | Glycine + Nicotinamide adenine dinucleotide + 5,6,7,8-Tetrahydrofolate → CO2 + 5,10-Methylenetetrahydrofolate + Nicotinamide adenine dinucleotide - reduced + Ammonium | cytosol | 1.4.4.2, 1.8.1.4, 2.1.2.10 | G_XPB92515_1 [XPB92515_1_Nocardioides_sp__T5] or G_XPB96672_1 [XPB96672_1_Nocardioides_sp__T5] or (G_XPB92515_1 [XPB92515_1_Nocardioides_sp__T5] and G_XPB94620_1 [XPB94620_1_Nocardioides_sp__T5]) | -
Isocitrate lyase | Isocitrate → Glyoxylate + Succinate | cytosol | 4.1.3.1 | G_XPB93526_1 [XPB93526_1_Nocardioides_sp__T5] | -
OXACOAL | ATP + Coenzyme A + Oxalate ⇌ AMP + Oxalyl-CoA + Diphosphate | cytosol | 6.2.1.8 | - | -
Phosphoglycolate phosphatase | 2-Phosphoglycolate + H2O → Glycolate + Phosphate | cytosol | 3.1.3.18 | G_XPB92444_1 [XPB92444_1_Nocardioides_sp__T5] or G_XPB94883_1 [XPB94883_1_Nocardioides_sp__T5] | -

Genes: G_XPP26677_1, G_XPP25748_1, G_XPP27711_1, G_XPP26215_1, G_XPP26411_1, G_XPP26843_1, G_XPP27534_1, G_XPP27807_1, G_XPP26116_1, G_XPP26117_1, G_XPP26118_1, G_XPP27213_1, G_XPP26479_1, G_XPP27573_1, G_XPP27566_1, G_XPP27564_1, G_XPP27244_1, G_XPP25808_1, G_XPP27533_1, G_XPP27541_1, G_XPB92551_1, G_XPB94360_1, G_XPB94422_1, G_XPB96602_1, G_XPB92506_1, G_XPB95483_1, G_XPB94589_1, G_XPB94590_1, G_XPB94449_1, G_XPB95484_1, G_XPB92515_1, G_XPB96672_1, G_XPB94620_1, G_XPB93104_1, G_XPB93742_1, G_XPB93526_1, G_XPB92444_1, G_XPB94883_1

Subsystem: Glyoxylate and dicarboxylate metabolism